A KEGG organism pathway
Organism: Nocardiopsis sp. M1B1
Derived from the reference map by orthology, which does not show that the pathway is active here.
Only part of this genome's gene assignments is listed here.

[Reactions]
  Selenate => Adenylyl selenate. ATP + Selenate <=> Diphosphate + Adenylyl selenate (R04929, EC 2.7.7.4). Catalysed by sulfate adenylyltransferase subunit 2: cysD (ACSTA4_25010).

This pathway is Selenocompound metabolism - Nocardiopsis sp. M1B1.
KEGG pathway nocm00450
Class: Metabolism > Metabolism of other amino acids
